Model Exported from COBRA Toolbox (CarolinSchulte/bacteroid-metabolism): genome-scale metabolic model of an organism or community that the file does not name
File bacteroid_Met_ECM.xml in the GitHub repository CarolinSchulte/bacteroid-metabolism.

The model has 246 reactions, 220 metabolites and 315 genes. Metabolites by compartment: cytosol_0 204, extracellular_0 16.

Subsystems (reactions, genes):
- Central carbon metabolism: 44, 51
- Tryptophan, tyrosine, phenylalanine metabolism: 21, 28
- Glycine, serine, threonine metabolism: 17, 17
- Valine, leucine, isoleucine metabolism: 17, 10
- Sink reactions: 17, 0
- Arginine and proline metabolism: 16, 18
- Transport reactions: 13, 25
- Histidine metabolism: 11, 12
- Other: 11, 16
- Methionine, cysteine, homoserine metabolism: 10, 11
- Lysine metabolism: 9, 11
- Demand reactions: 9, 0
- PHB metabolism: 6, 11
- Oxidative phosphorylation: 5, 36
- Purine metabolism: 5, 4
- Lipid metabolism - saturated fatty acids: 5, 15
- Co-factor metabolism: 4, 4
- Glutamine, glutamate, aspartate, asparagine, arginine, proline metabolism: 4, 5
- Polyphosphate: 4, 3
- GABA metabolism: 3, 6
- Glutathione metabolism: 3, 3
- Glycogen metabolism: 3, 6
- Lipid metabolism - glycerolipids: 2, 6
- Nitrogen fixation: 2, 16
- Lipid metabolism - unsaturated fatty acids: 2, 10
- Alanine metabolism: 1, 1
- myo-inositol catabolism: 1, 6
- Pyrimidine metabolism: 1, 2